A KEGG organism pathway
Organism: Synechococcus sp. WH 8103 (Prokaryotes > Bacteria > Cyanobacteriota > Synechococcus)
The steps and any description are KEGG's general ones. This genome's genes are matched to them by orthology.

[Reactions]
Phenylpyruvate <=> L-Phenylalanine. L-Phenylalanine + 2-Oxoglutarate <=> Phenylpyruvate + L-Glutamate (R00694, EC 2.6.1.1, 2.6.1.9). Catalysed by aspartate aminotransferase: aspC (SynWH8103_01314); histidinol-phosphate aminotransferase: SynWH8103_02660.

This pathway is Phenylalanine metabolism - Synechococcus sp. WH 8103.
KEGG pathway synw00360
Class: Metabolism > Amino acid metabolism
